One subsystem of Mus musculus (SchroederLabWSU/ecMMU1868-TPS), a genome-scale metabolic model of Mus musculus: 1583 reactions and 54 genes (part 8 of 8).

- Deoxyguanosine [cytoplasm] -> Deoxyguanosine [mitochondrion]. Deoyguanosine transport in mitochondria, no gene assigned.
- Deoxyguanosine [mitochondrion] -> Deoxyguanosine [cytoplasm]. Deoyguanosine transport in mitochondria (reversible), no gene assigned.
- 7,8-Dihydrofolate [cytoplasm] -> 7,8-Dihydrofolate [mitochondrion]. Dihydrofolate reversible mitochondrial transport, no gene assigned.
- 7,8-Dihydrofolate [mitochondrion] -> 7,8-Dihydrofolate [cytoplasm]. Dihydrofolate reversible mitochondrial transport (reversible), no gene assigned.
- N,N-Dimethylglycine [cytoplasm] -> N,N-Dimethylglycine [mitochondrion]. Dimethylglycine transport via diffusion (cytosol to mitochondria), no gene assigned.
- N,N-Dimethylglycine [mitochondrion] -> N,N-Dimethylglycine [cytoplasm]. Dimethylglycine transport via diffusion (cytosol to mitochondria) (reversible), no gene assigned.
- Deoxyadenosine Diphosphate [cytoplasm] + Deoxycytidine-5'-Diphosphate [mitochondrion] -> Deoxyadenosine Diphosphate [mitochondrion] + Deoxycytidine-5'-Diphosphate [cytoplasm]. DADP transport via dCDP antiport, encoded by Slc25a19.
- Deoxyadenosine Diphosphate [mitochondrion] + Deoxyuridine-5'-Diphosphate [cytoplasm] -> Deoxyadenosine Diphosphate [cytoplasm] + Deoxyuridine-5'-Diphosphate [mitochondrion]. DUDP transport via dADP antiport, encoded by Slc25a19.
- Deoxyadenosine Diphosphate [cytoplasm] + Deoxyguanosine-5'-Diphosphate [mitochondrion] -> Deoxyadenosine Diphosphate [mitochondrion] + Deoxyguanosine-5'-Diphosphate [cytoplasm]. DADP transport via dGDP antiport, encoded by Slc25a19.
- Deoxyadenosine Diphosphate [mitochondrion] + Deoxythymidine-5'-Diphosphate [cytoplasm] -> Deoxyadenosine Diphosphate [cytoplasm] + Deoxythymidine-5'-Diphosphate [mitochondrion]. DTDP transport via dADP antiport, encoded by Slc25a19.
- ADP [mitochondrion] + Deoxyadenosine Diphosphate [cytoplasm] -> ADP [cytoplasm] + Deoxyadenosine Diphosphate [mitochondrion]. DADP transport via ADP antiport, encoded by Slc25a19.
- Deoxyadenosine Diphosphate [mitochondrion] + Deoxyuridine-5'-Triphosphate [cytoplasm] -> Deoxyadenosine Diphosphate [cytoplasm] + Deoxyuridine-5'-Triphosphate [mitochondrion]. DUTP transport via dADP antiport, encoded by Slc25a19.
- ATP [mitochondrion] + Deoxyadenosine Diphosphate [cytoplasm] -> ATP [cytoplasm] + Deoxyadenosine Diphosphate [mitochondrion]. DADP transport via ATP antiport, encoded by Slc25a19.
- Deoxyadenosine Diphosphate [mitochondrion] + Deoxythymidine-5'-Triphosphate [cytoplasm] -> Deoxyadenosine Diphosphate [cytoplasm] + Deoxythymidine-5'-Triphosphate [mitochondrion]. DTTP transport via dADP antiport, encoded by Slc25a19.
- Deoxyadenosine Diphosphate [mitochondrion] + Deoxycytidine-5'-Triphosphate [cytoplasm] -> Deoxyadenosine Diphosphate [cytoplasm] + Deoxycytidine-5'-Triphosphate [mitochondrion]. DCTP transport via dADP antiport, encoded by Slc25a19.
- Deoxyadenosine Diphosphate [mitochondrion] + Deoxyguanosine-5'-Triphosphate [cytoplasm] -> Deoxyadenosine Diphosphate [cytoplasm] + Deoxyguanosine-5'-Triphosphate [mitochondrion]. DGTP transport via dADP antiport, encoded by Slc25a19.
- Deoxyadenosine Diphosphate [mitochondrion] + Deoxyadenosine Triphosphate [cytoplasm] -> Deoxyadenosine Diphosphate [cytoplasm] + Deoxyadenosine Triphosphate [mitochondrion]. Deoxynucleotide carrier (datp), mitochondrial, encoded by Slc25a19.
- Deoxythymidine-5'-Diphosphate [mitochondrion] + Deoxyuridine-5'-Diphosphate [cytoplasm] -> Deoxythymidine-5'-Diphosphate [cytoplasm] + Deoxyuridine-5'-Diphosphate [mitochondrion]. DUDP transport via dTDP antiport, encoded by Slc25a19.
- ATP [mitochondrion] + Deoxythymidine-5'-Diphosphate [cytoplasm] -> ATP [cytoplasm] + Deoxythymidine-5'-Diphosphate [mitochondrion]. DTDP transport via ATP antiport, encoded by Slc25a19.
- Deoxythymidine-5'-Diphosphate [mitochondrion] + Deoxyuridine-5'-Triphosphate [cytoplasm] -> Deoxythymidine-5'-Diphosphate [cytoplasm] + Deoxyuridine-5'-Triphosphate [mitochondrion]. DUTP transport via dTDP antiport, encoded by Slc25a19.
- ADP [mitochondrion] + Deoxythymidine-5'-Diphosphate [cytoplasm] -> ADP [cytoplasm] + Deoxythymidine-5'-Diphosphate [mitochondrion]. DTDP transport via ADP antiport, encoded by Slc25a19.
- Deoxythymidine-5'-Diphosphate [mitochondrion] + Deoxythymidine-5'-Triphosphate [cytoplasm] -> Deoxythymidine-5'-Diphosphate [cytoplasm] + Deoxythymidine-5'-Triphosphate [mitochondrion]. Deoxynucleotide carrier (dttp), mitochondrial, encoded by Slc25a19.
- Deoxyguanosine-5'-Diphosphate [mitochondrion] + Deoxythymidine-5'-Diphosphate [cytoplasm] -> Deoxyguanosine-5'-Diphosphate [cytoplasm] + Deoxythymidine-5'-Diphosphate [mitochondrion]. DTDP transport via dGTP antiport, encoded by Slc25a19.
- ATP [mitochondrion] + Deoxyguanosine-5'-Diphosphate [cytoplasm] -> ATP [cytoplasm] + Deoxyguanosine-5'-Diphosphate [mitochondrion]. DGDP transport via ATP antiport, encoded by Slc25a19.
- Deoxyguanosine-5'-Diphosphate [mitochondrion] + Deoxyuridine-5'-Diphosphate [cytoplasm] -> Deoxyguanosine-5'-Diphosphate [cytoplasm] + Deoxyuridine-5'-Diphosphate [mitochondrion]. DUDP transport via dGDP antiport, encoded by Slc25a19.
- ADP [mitochondrion] + Deoxyguanosine-5'-Diphosphate [cytoplasm] -> ADP [cytoplasm] + Deoxyguanosine-5'-Diphosphate [mitochondrion]. Mitochondrial Carrier (MC) TCDB:2.A.29.16.1, encoded by Slc25a19.
- Deoxycytidine-5'-Diphosphate [cytoplasm] + Deoxyguanosine-5'-Diphosphate [mitochondrion] -> Deoxycytidine-5'-Diphosphate [mitochondrion] + Deoxyguanosine-5'-Diphosphate [cytoplasm]. DCDP transport via dGDP antiport, encoded by Slc25a19.
- Deoxycytidine-5'-Diphosphate [mitochondrion] + Deoxyuridine-5'-Diphosphate [cytoplasm] -> Deoxycytidine-5'-Diphosphate [cytoplasm] + Deoxyuridine-5'-Diphosphate [mitochondrion]. DUDP transport via dCDP antiport, encoded by Slc25a19.
- ADP [mitochondrion] + Deoxycytidine-5'-Diphosphate [cytoplasm] -> ADP [cytoplasm] + Deoxycytidine-5'-Diphosphate [mitochondrion]. DCDP transport via ADP antiport, encoded by Slc25a19.
- Deoxycytidine-5'-Diphosphate [mitochondrion] + Deoxythymidine-5'-Diphosphate [cytoplasm] -> Deoxycytidine-5'-Diphosphate [cytoplasm] + Deoxythymidine-5'-Diphosphate [mitochondrion]. DTDP transport via dCDP antiport, encoded by Slc25a19.
- ATP [mitochondrion] + Deoxycytidine-5'-Diphosphate [cytoplasm] -> ATP [cytoplasm] + Deoxycytidine-5'-Diphosphate [mitochondrion]. DCDP transport via ATP antiport, encoded by Slc25a19.
- Deoxyadenosine Triphosphate [cytoplasm] + Deoxycytidine-5'-Diphosphate [mitochondrion] -> Deoxyadenosine Triphosphate [mitochondrion] + Deoxycytidine-5'-Diphosphate [cytoplasm]. DATP transport via dCDP antiport, encoded by Slc25a19.
- Deoxycytidine-5'-Diphosphate [mitochondrion] + Deoxyuridine-5'-Triphosphate [cytoplasm] -> Deoxycytidine-5'-Diphosphate [cytoplasm] + Deoxyuridine-5'-Triphosphate [mitochondrion]. DUTP transport via dCDP antiport, encoded by Slc25a19.
- Deoxycytidine-5'-Diphosphate [mitochondrion] + Deoxythymidine-5'-Triphosphate [cytoplasm] -> Deoxycytidine-5'-Diphosphate [cytoplasm] + Deoxythymidine-5'-Triphosphate [mitochondrion]. DTTP transport via dCDP antiport, encoded by Slc25a19.
- Deoxycytidine-5'-Diphosphate [mitochondrion] + Deoxycytidine-5'-Triphosphate [cytoplasm] -> Deoxycytidine-5'-Diphosphate [cytoplasm] + Deoxycytidine-5'-Triphosphate [mitochondrion]. Deoxynucleotide carrier (dctp), mitochondrial, encoded by Slc25a19.
- Deoxycytidine-5'-Diphosphate [mitochondrion] + Deoxyguanosine-5'-Triphosphate [cytoplasm] -> Deoxycytidine-5'-Diphosphate [cytoplasm] + Deoxyguanosine-5'-Triphosphate [mitochondrion]. DGTP transport via dCDP antiport, encoded by Slc25a19.
- Deoxyadenosine Triphosphate [cytoplasm] + Deoxythymidine-5'-Diphosphate [mitochondrion] -> Deoxyadenosine Triphosphate [mitochondrion] + Deoxythymidine-5'-Diphosphate [cytoplasm]. DATP transport via dTDP antiport, encoded by Slc25a19.
- Deoxyguanosine-5'-Triphosphate [cytoplasm] + Deoxythymidine-5'-Diphosphate [mitochondrion] -> Deoxyguanosine-5'-Triphosphate [mitochondrion] + Deoxythymidine-5'-Diphosphate [cytoplasm]. DGTP transport via dTDP antiport, encoded by Slc25a19.
- Deoxyuridine-5'-Diphosphate [mitochondrion] + Deoxyuridine-5'-Triphosphate [cytoplasm] -> Deoxyuridine-5'-Diphosphate [cytoplasm] + Deoxyuridine-5'-Triphosphate [mitochondrion]. DUTP transport via dUDP antiport, encoded by Slc25a19.
- ADP [mitochondrion] + Deoxyuridine-5'-Diphosphate [cytoplasm] -> ADP [cytoplasm] + Deoxyuridine-5'-Diphosphate [mitochondrion]. DUDP transport via ADP antiport, encoded by Slc25a19.
- Deoxythymidine-5'-Triphosphate [cytoplasm] + Deoxyuridine-5'-Diphosphate [mitochondrion] -> Deoxythymidine-5'-Triphosphate [mitochondrion] + Deoxyuridine-5'-Diphosphate [cytoplasm]. DTTP transport via dUDP antiport, encoded by Slc25a19.
- ATP [mitochondrion] + Deoxyuridine-5'-Diphosphate [cytoplasm] -> ATP [cytoplasm] + Deoxyuridine-5'-Diphosphate [mitochondrion]. DUDP transport via ATP antiport, encoded by Slc25a19.
- Deoxyadenosine Triphosphate [cytoplasm] + Deoxyuridine-5'-Diphosphate [mitochondrion] -> Deoxyadenosine Triphosphate [mitochondrion] + Deoxyuridine-5'-Diphosphate [cytoplasm]. DATP transport via dUDP antiport, encoded by Slc25a19.
- Deoxycytidine-5'-Triphosphate [cytoplasm] + Deoxyuridine-5'-Diphosphate [mitochondrion] -> Deoxycytidine-5'-Triphosphate [mitochondrion] + Deoxyuridine-5'-Diphosphate [cytoplasm]. DCTP transport via dUDP antiport, encoded by Slc25a19.
- Deoxyguanosine-5'-Triphosphate [cytoplasm] + Deoxyuridine-5'-Diphosphate [mitochondrion] -> Deoxyguanosine-5'-Triphosphate [mitochondrion] + Deoxyuridine-5'-Diphosphate [cytoplasm]. DGTP transport via dUDP antiport, encoded by Slc25a19.
- Deoxyguanosine-5'-Diphosphate [mitochondrion] + Deoxyuridine-5'-Triphosphate [cytoplasm] -> Deoxyguanosine-5'-Diphosphate [cytoplasm] + Deoxyuridine-5'-Triphosphate [mitochondrion]. DUTP transport via dGDP antiport, encoded by Slc25a19.
- Deoxyguanosine-5'-Diphosphate [mitochondrion] + Deoxythymidine-5'-Triphosphate [cytoplasm] -> Deoxyguanosine-5'-Diphosphate [cytoplasm] + Deoxythymidine-5'-Triphosphate [mitochondrion]. DTTP transport via dGDP antiport, encoded by Slc25a19.
- Deoxycytidine-5'-Triphosphate [cytoplasm] + Deoxyguanosine-5'-Diphosphate [mitochondrion] -> Deoxycytidine-5'-Triphosphate [mitochondrion] + Deoxyguanosine-5'-Diphosphate [cytoplasm]. DCTP transport via dGDP antiport, encoded by Slc25a19.
- Deoxyguanosine-5'-Diphosphate [mitochondrion] + Deoxyguanosine-5'-Triphosphate [cytoplasm] -> Deoxyguanosine-5'-Diphosphate [cytoplasm] + Deoxyguanosine-5'-Triphosphate [mitochondrion]. DGTP transport via dGDP antiport, encoded by Slc25a19.
- Deoxyadenosine Triphosphate [cytoplasm] + Deoxyguanosine-5'-Diphosphate [mitochondrion] -> Deoxyadenosine Triphosphate [mitochondrion] + Deoxyguanosine-5'-Diphosphate [cytoplasm]. DATP transport via dGDP antiport, encoded by Slc25a19.
- H+ [cytoplasm] + (R)-Lactate [cytoplasm] -> H+ [mitochondrion] + (R)-Lactate [mitochondrion]. D lactate transport  mitochondrial, encoded by Slc16a1.
- H+ [mitochondrion] + (R)-Lactate [mitochondrion] -> H+ [cytoplasm] + (R)-Lactate [cytoplasm]. D lactate transport  mitochondrial (reversible), encoded by Slc16a1.
- Formaldehyde [mitochondrion] -> Formaldehyde [cytoplasm]. Formaldehyde transport via diffusion (mitochondrial), no gene assigned.
- Formaldehyde [cytoplasm] -> Formaldehyde [mitochondrion]. Formaldehyde transport via diffusion (mitochondrial) (reversible), no gene assigned.
- Formate [mitochondrion] -> Formate [cytoplasm]. Formate mitochondrial transport, no gene assigned.
- Formate [cytoplasm] -> Formate [mitochondrion]. Formate mitochondrial transport (reversible), no gene assigned.
- 5-Formiminotetrahydrofolate + 2 H+ -> 5,10-Methenyltetrahydrofolate + Ammonium in the cytoplasm. Formimidoyltransferase cyclodeaminase reversible (EC 4.3.1.4), encoded by Ftcd.
- 5,10-Methenyltetrahydrofolate + Ammonium -> 5-Formiminotetrahydrofolate + 2 H+ in the cytoplasm. Formimidoyltransferase cyclodeaminase reversible (reversible) (EC 4.3.1.4), encoded by Ftcd.
- L-Glutamate 5-Semialdehyde [mitochondrion] -> L-Glutamate 5-Semialdehyde [cytoplasm]. Glutamate semi-aldehyde transport, mitochondrial, no gene assigned.
- L-Glutamate 5-Semialdehyde [cytoplasm] -> L-Glutamate 5-Semialdehyde [mitochondrion]. Glutamate semi-aldehyde transport, mitochondrial (reversible), no gene assigned.
- Glyoxylate [cytoplasm] -> Glyoxylate [mitochondrion]. Glyoxylate transport, mitochondrial, no gene assigned.
- Glyoxylate [mitochondrion] -> Glyoxylate [cytoplasm]. Glyoxylate transport, mitochondrial (reversible), no gene assigned.
- Glycine Betaine [mitochondrion] -> Glycine Betaine [cytoplasm]. Glycine betaine transport via diffusion (mitochondria to cytosol), no gene assigned.
- Glycine Betaine [cytoplasm] -> Glycine Betaine [mitochondrion]. Glycine betaine transport via diffusion (mitochondria to cytosol) (reversible), no gene assigned.
- Glycolate [cytoplasm] -> Glycolate [mitochondrion]. Glycolate transport, mitochondria, no gene assigned.
- Glycolate [mitochondrion] -> Glycolate [cytoplasm]. Glycolate transport, mitochondria (reversible), no gene assigned.
- Glycerol [cytoplasm] -> Glycerol [mitochondrion]. Glycerol transport, no gene assigned.
- Glycerol [mitochondrion] -> Glycerol [cytoplasm]. Glycerol transport (reversible), no gene assigned.
- Glycine [cytoplasm] -> Glycine [mitochondrion]. Glycine passive transport to mitochondria, no gene assigned.
- Glycine [mitochondrion] -> Glycine [cytoplasm]. Glycine passive transport to mitochondria (reversible), no gene assigned.
- Hydroxymethylglutaryl Coenzyme A [cytoplasm] -> Hydroxymethylglutaryl Coenzyme A [mitochondrion]. Hydroxymethylglutaryl CoA reversible mitochondrial transport, no gene assigned.
- Hydroxymethylglutaryl Coenzyme A [mitochondrion] -> Hydroxymethylglutaryl Coenzyme A [cytoplasm]. Hydroxymethylglutaryl CoA reversible mitochondrial transport (reversible), no gene assigned.
- Pentanoyl Coenzyme A [cytoplasm] -> Pentanoyl Coenzyme A [mitochondrion]. HMR 0166, no gene assigned.
- Pentanoyl Coenzyme A [mitochondrion] -> Pentanoyl Coenzyme A [cytoplasm]. HMR 0166 (reversible), no gene assigned.
- Heptanoyl Coenzyme A [cytoplasm] -> Heptanoyl Coenzyme A [mitochondrion]. HMR 0172, no gene assigned.
- Heptanoyl Coenzyme A [mitochondrion] -> Heptanoyl Coenzyme A [cytoplasm]. HMR 0172 (reversible), no gene assigned.
- Nonanoyl Coenzyme A [cytoplasm] -> Nonanoyl Coenzyme A [mitochondrion]. HMR 0178, no gene assigned.
- Nonanoyl Coenzyme A [mitochondrion] -> Nonanoyl Coenzyme A [cytoplasm]. HMR 0178 (reversible), no gene assigned.
- Decanoyl Coenzyme A (N-C10:0 Coenzyme A) [cytoplasm] -> Decanoyl Coenzyme A (N-C10:0 Coenzyme A) [mitochondrion]. HMR 0182, no gene assigned.
- Decanoyl Coenzyme A (N-C10:0 Coenzyme A) [mitochondrion] -> Decanoyl Coenzyme A (N-C10:0 Coenzyme A) [cytoplasm]. HMR 0182 (reversible), no gene assigned.
- Undecanoyl Coenzyme A [cytoplasm] -> Undecanoyl Coenzyme A [mitochondrion]. HMR 0185, no gene assigned.
- Undecanoyl Coenzyme A [mitochondrion] -> Undecanoyl Coenzyme A [cytoplasm]. HMR 0185 (reversible), no gene assigned.
- Cardiolipin [cytoplasm] -> Cardiolipin [mitochondrion]. HMR 0587, no gene assigned.
- Cardiolipin [mitochondrion] -> Cardiolipin [cytoplasm]. HMR 0587 (reversible), no gene assigned.
- 5(S)-Hydroperoxyeicosatetraenoic Acid [cytoplasm] -> 5(S)-Hydroperoxyeicosatetraenoic Acid [mitochondrion]. HMR 0962, no gene assigned.
- 5(S)-Hydroperoxyeicosatetraenoic Acid [mitochondrion] -> 5(S)-Hydroperoxyeicosatetraenoic Acid [cytoplasm]. HMR 0962 (reversible), no gene assigned.
- 20-COOH-10,11-Dihydro-Leukotriene B4 [cytoplasm] -> 20-COOH-10,11-Dihydro-Leukotriene B4 [mitochondrion]. HMR 1243, no gene assigned.
- 20-COOH-10,11-Dihydro-Leukotriene B4 [mitochondrion] -> 20-COOH-10,11-Dihydro-Leukotriene B4 [cytoplasm]. HMR 1243 (reversible), no gene assigned.
- 10,11-Dihydro-12-Epi-Leukotriene B4 [cytoplasm] -> 10,11-Dihydro-12-Epi-Leukotriene B4 [mitochondrion]. HMR 1284, no gene assigned.
- 10,11-Dihydro-12-Epi-Leukotriene B4 [mitochondrion] -> 10,11-Dihydro-12-Epi-Leukotriene B4 [cytoplasm]. HMR 1284 (reversible), no gene assigned.
- 3Alpha,7Alpha,12Alpha-Trihydroxy-5Beta-Cholestanoate [cytoplasm] -> 3Alpha,7Alpha,12Alpha-Trihydroxy-5Beta-Cholestanoate [mitochondrion]. Cholate Coenzyme A Ligase, encoded by Slc27a5.
- 3Alpha,7Alpha,12Alpha-Trihydroxy-5Beta-Cholestanoate [mitochondrion] -> 3Alpha,7Alpha,12Alpha-Trihydroxy-5Beta-Cholestanoate [cytoplasm]. Cholate Coenzyme A Ligase (reversible), encoded by Slc27a5.
- 3Alpha,7Alpha,12Alpha-Trihydroxy-5Beta-Cholestanoate [cytoplasm] -> 3Alpha,7Alpha,12Alpha-Trihydroxy-5Beta-Cholestanoate [mitochondrion]. Cholate Coenzyme A Ligase, encoded by Slc27a2.
- 3Alpha,7Alpha,12Alpha-Trihydroxy-5Beta-Cholestanoate [mitochondrion] -> 3Alpha,7Alpha,12Alpha-Trihydroxy-5Beta-Cholestanoate [cytoplasm]. Cholate Coenzyme A Ligase (reversible), encoded by Slc27a2.
- (25R)-3Alpha,7Alpha,12Alpha-Trihydroxy-5Beta-Cholestan-26-Oyl Coenzyme A [cytoplasm] -> (25R)-3Alpha,7Alpha,12Alpha-Trihydroxy-5Beta-Cholestan-26-Oyl Coenzyme A [mitochondrion]. 7Alpha-Hydroxycholest-4-En-3-One 12Alpha-Hydroxylase, encoded by Cyp8b1.
- (25R)-3Alpha,7Alpha,12Alpha-Trihydroxy-5Beta-Cholestan-26-Oyl Coenzyme A [mitochondrion] -> (25R)-3Alpha,7Alpha,12Alpha-Trihydroxy-5Beta-Cholestan-26-Oyl Coenzyme A [cytoplasm]. 7Alpha-Hydroxycholest-4-En-3-One 12Alpha-Hydroxylase (reversible), encoded by Cyp8b1.
- 27-Hydroxycholesterol [cytoplasm] -> 27-Hydroxycholesterol [mitochondrion]. HMR 1764, no gene assigned.
- 27-Hydroxycholesterol [mitochondrion] -> 27-Hydroxycholesterol [cytoplasm]. HMR 1764 (reversible), no gene assigned.
- Calcitriol [cytoplasm] -> Calcitriol [mitochondrion]. HMR 2127, no gene assigned.
- Calcitriol [mitochondrion] -> Calcitriol [cytoplasm]. HMR 2127 (reversible), no gene assigned.
- Nicotinamide Ribotide [cytoplasm] -> Nicotinamide Ribotide [mitochondrion]. HMR 4266, no gene assigned.
- Nicotinamide Ribotide [mitochondrion] -> Nicotinamide Ribotide [cytoplasm]. HMR 4266 (reversible), no gene assigned.
- Protoporphyrin [cytoplasm] -> Protoporphyrin [mitochondrion]. HMR 4756, encoded by Abcb6.
- Protoporphyrin [mitochondrion] -> Protoporphyrin [cytoplasm]. HMR 4756 (reversible), encoded by Abcb6.
- Dihydrolipoamide [cytoplasm] + H+ [cytoplasm] -> Dihydrolipoamide [mitochondrion] + H+ [mitochondrion]. HMR 6408, no gene assigned.
- Dihydrolipoamide [mitochondrion] + H+ [mitochondrion] -> Dihydrolipoamide [cytoplasm] + H+ [cytoplasm]. HMR 6408 (reversible), no gene assigned.
- H+ [cytoplasm] + Succinyl Coenzyme A [cytoplasm] -> H+ [mitochondrion] + Succinyl Coenzyme A [mitochondrion]. HMR 7757, encoded by Dbi.
- H+ [mitochondrion] + Succinyl Coenzyme A [mitochondrion] -> H+ [cytoplasm] + Succinyl Coenzyme A [cytoplasm]. HMR 7757 (reversible), encoded by Dbi.
- Choloyl Coenzyme A [cytoplasm] + H+ [cytoplasm] -> Choloyl Coenzyme A [mitochondrion] + H+ [mitochondrion]. HMR 7758, encoded by Dbi.
- Choloyl Coenzyme A [mitochondrion] + H+ [mitochondrion] -> Choloyl Coenzyme A [cytoplasm] + H+ [cytoplasm]. HMR 7758 (reversible), encoded by Dbi.
- (S)-Lactaldehyde [cytoplasm] -> (S)-Lactaldehyde [mitochondrion]. HMR 8505, no gene assigned.
- (S)-Lactaldehyde [mitochondrion] -> (S)-Lactaldehyde [cytoplasm]. HMR 8505 (reversible), no gene assigned.
- (R)-S-Lactoylglutathionate [cytoplasm] -> (R)-S-Lactoylglutathionate [mitochondrion]. HMR 8510, no gene assigned.
- (R)-S-Lactoylglutathionate [mitochondrion] -> (R)-S-Lactoylglutathionate [cytoplasm]. HMR 8510 (reversible), no gene assigned.
- 3-Hydroxypyruvate [cytoplasm] -> 3-Hydroxypyruvate [mitochondrion]. HMR 8776, no gene assigned.
- 3-Hydroxypyruvate [mitochondrion] -> 3-Hydroxypyruvate [cytoplasm]. HMR 8776 (reversible), no gene assigned.
- Itaconic Acid [cytoplasm] -> Itaconic Acid [mitochondrion]. HMR 9174, no gene assigned.
- Itaconic Acid [mitochondrion] -> Itaconic Acid [cytoplasm]. HMR 9174 (reversible), no gene assigned.
- Hexanoate (N-C6:0) [mitochondrion] -> Hexanoate (N-C6:0) [cytoplasm]. Transport of Hexanoate (N-C6:0), Mitochondrial, no gene assigned.
- Hexanoate (N-C6:0) [cytoplasm] -> Hexanoate (N-C6:0) [mitochondrion]. Transport of Hexanoate (N-C6:0), Mitochondrial (reversible), no gene assigned.
- Indol-3-Ylacetaldehyde [cytoplasm] -> Indol-3-Ylacetaldehyde [mitochondrion]. Indole 3 acetaldehyde mitochondrial transport via diffusion, no gene assigned.
- Indol-3-Ylacetaldehyde [mitochondrion] -> Indol-3-Ylacetaldehyde [cytoplasm]. Indole 3 acetaldehyde mitochondrial transport via diffusion (reversible), no gene assigned.
- L-Isoleucine [mitochondrion] -> L-Isoleucine [cytoplasm]. Isoleucine transport from mitochondria to cytosol, no gene assigned.
- L-Isoleucine [cytoplasm] -> L-Isoleucine [mitochondrion]. Isoleucine transport from mitochondria to cytosol (reversible), no gene assigned.
- Indole-3-Acetate [cytoplasm] -> Indole-3-Acetate [mitochondrion]. Indole 3 acetate mitochondrial transport via diffusion, no gene assigned.
- Indole-3-Acetate [mitochondrion] -> Indole-3-Acetate [cytoplasm]. Indole 3 acetate mitochondrial transport via diffusion (reversible), no gene assigned.
- L-Leucine [cytoplasm] -> L-Leucine [mitochondrion]. Leucine mitochondrial transport, no gene assigned.
- L-Leucine [mitochondrion] -> L-Leucine [cytoplasm]. Leucine mitochondrial transport (reversible), no gene assigned.
- H+ [mitochondrion] + Lipoamide [mitochondrion] -> H+ [cytoplasm] + Lipoamide [cytoplasm]. Transport of Lipoamide, Mitochondrial, no gene assigned.
- H+ [cytoplasm] + Lipoamide [cytoplasm] -> H+ [mitochondrion] + Lipoamide [mitochondrion]. Transport of Lipoamide, Mitochondrial (reversible), no gene assigned.
- 5,10-Methylenetetrahydrofolate [cytoplasm] -> 5,10-Methylenetetrahydrofolate [mitochondrion]. 5,10-Methylenetetrahydrofolate transport from the cytosol to the mitochondria, no gene assigned.
- 5,10-Methylenetetrahydrofolate [mitochondrion] -> 5,10-Methylenetetrahydrofolate [cytoplasm]. 5,10-Methylenetetrahydrofolate transport from the cytosol to the mitochondria (reversible), no gene assigned.
- Methylmalonate [mitochondrion] -> Methylmalonate [cytoplasm]. Transport of Methylmalonate, Mitochondrial, no gene assigned.
- Methylmalonate [cytoplasm] -> Methylmalonate [mitochondrion]. Transport of Methylmalonate, Mitochondrial (reversible), no gene assigned.
- N-Acetyl-L-Cysteine [mitochondrion] -> N-Acetyl-L-Cysteine [cytoplasm]. Transport of N-Acetyl-L-Cysteine into Cytosol, no gene assigned.
- N-Acetyl-L-Cysteine [cytoplasm] -> N-Acetyl-L-Cysteine [mitochondrion]. Transport of N-Acetyl-L-Cysteine into Cytosol (reversible), no gene assigned.
- Superoxide [cytoplasm] -> Superoxide [mitochondrion]. Superoxide anion transport via diffusion (mitochondria), no gene assigned.
- Superoxide [mitochondrion] -> Superoxide [cytoplasm]. Superoxide anion transport via diffusion (mitochondria) (reversible), no gene assigned.
- Phenylacetaldehyde [cytoplasm] -> Phenylacetaldehyde [mitochondrion]. Phenylacetaldehyde transport  mitochondrial, no gene assigned.
- Phenylacetaldehyde [mitochondrion] -> Phenylacetaldehyde [cytoplasm]. Phenylacetaldehyde transport  mitochondrial (reversible), no gene assigned.
- Phosphatidate [cytoplasm] -> Phosphatidate [mitochondrion]. Transport of Phosphatidate, Mitochondrial, no gene assigned.
- Phosphatidate [mitochondrion] -> Phosphatidate [cytoplasm]. Transport of Phosphatidate, Mitochondrial (reversible), no gene assigned.
- ATP [cytoplasm] + H2O [cytoplasm] + Phosphatidylethanolamine [cytoplasm] -> ADP [cytoplasm] + H+ [cytoplasm] + Phosphatidylethanolamine [mitochondrion] + Orthophosphate [cytoplasm]. Phosphatidylethanolamine flippase, encoded by Atp8a1.
- Phosphatidylethanolamine [mitochondrion] -> Phosphatidylethanolamine [cytoplasm]. Phosphatidylethanolamine scramblase (reversible), no gene assigned.
- ATP [cytoplasm] + H2O [cytoplasm] + Phosphatidylethanolamine [cytoplasm] -> ADP [cytoplasm] + H+ [cytoplasm] + Phosphatidylethanolamine [mitochondrion] + Orthophosphate [cytoplasm]. Phosphatidylethanolamine flippase, encoded by Atp10a.
- Phosphatidylethanolamine [cytoplasm] -> Phosphatidylethanolamine [mitochondrion]. Phosphatidylethanolamine scramblase, no gene assigned.
- Phosphatidylglycerol [mitochondrion] -> Phosphatidylglycerol [cytoplasm]. Transport of Phosphatidylglycerol, Endoplasmatic Reticulum, no gene assigned.
- Phosphatidylglycerol [cytoplasm] -> Phosphatidylglycerol [mitochondrion]. Transport of Phosphatidylglycerol, Endoplasmatic Reticulum (reversible), no gene assigned.
- Phosphatidyl Glycerol Phosphate [mitochondrion] -> Phosphatidyl Glycerol Phosphate [cytoplasm]. Transport of Phosphatidyl Glycerol Phosphate, Mitochondrial, no gene assigned.
- Phosphatidyl Glycerol Phosphate [cytoplasm] -> Phosphatidyl Glycerol Phosphate [mitochondrion]. Transport of Phosphatidyl Glycerol Phosphate, Mitochondrial (reversible), no gene assigned.
- Phenylacetylglycine [mitochondrion] -> Phenylacetylglycine [cytoplasm]. Transport of Phenylacetylglycine, Mitochondrial, no gene assigned.
- Phenylacetylglycine [cytoplasm] -> Phenylacetylglycine [mitochondrion]. Transport of Phenylacetylglycine, Mitochondrial (reversible), no gene assigned.
- Protoheme [mitochondrion] -> Protoheme [cytoplasm]. Protoheme transport (mitochondria), no gene assigned.
- Protoheme [cytoplasm] -> Protoheme [mitochondrion]. Protoheme transport (mitochondria) (reversible), no gene assigned.
- H+ [cytoplasm] + L-Phenylalanine [cytoplasm] -> H+ [mitochondrion] + L-Phenylalanine [mitochondrion]. Phenylalanine mitochondrial transport via proton symport, no gene assigned.
- H+ [cytoplasm] + L-Phenylalanine [mitochondrion] -> H+ [mitochondrion] + L-Phenylalanine [cytoplasm]. Transport reaction, no gene assigned.
- H+ [mitochondrion] + Keto-Phenylpyruvate [mitochondrion] -> H+ [cytoplasm] + Keto-Phenylpyruvate [cytoplasm]. Transport of Phenylpyruvate via Proton Symport, Mitochondrial, encoded by Mpc1 and Mpc2.
- H+ [cytoplasm] + Keto-Phenylpyruvate [cytoplasm] -> H+ [mitochondrion] + Keto-Phenylpyruvate [mitochondrion]. Transport of Phenylpyruvate via Proton Symport, Mitochondrial (reversible), encoded by Mpc1 and Mpc2.
- Propanoyl Coenzyme A [cytoplasm] -> Propanoyl Coenzyme A [mitochondrion]. Propanoyl-CoA transport, mitochondria, no gene assigned.
- Propanoyl Coenzyme A [mitochondrion] -> Propanoyl Coenzyme A [cytoplasm]. Propanoyl-CoA transport, mitochondria (reversible), no gene assigned.
- Pregnenolone [cytoplasm] -> Pregnenolone [mitochondrion]. Pregnenolone intracellular transport, no gene assigned.
- Pregnenolone [mitochondrion] -> Pregnenolone [cytoplasm]. Pregnenolone intracellular transport (reversible), no gene assigned.
- Prostaglandin E2 [mitochondrion] -> Prostaglandin E2 [cytoplasm]. Transport of Prostaglandin E2, Mitochondrial, no gene assigned.
- Prostaglandin E2 [cytoplasm] -> Prostaglandin E2 [mitochondrion]. Transport of Prostaglandin E2, Mitochondrial (reversible), no gene assigned.
- L-Saccharopinate [cytoplasm] -> L-Saccharopinate [mitochondrion]. Transport of L-Saccharopinate, Intracellular, no gene assigned.
- L-Saccharopinate [mitochondrion] -> L-Saccharopinate [cytoplasm]. Transport of L-Saccharopinate, Intracellular (reversible), no gene assigned.
- Succinic Semialdehyde [mitochondrion] -> Succinic Semialdehyde [cytoplasm]. Transport of Succinic Semialdehyde, Mitochondrial, no gene assigned.
- Succinic Semialdehyde [cytoplasm] -> Succinic Semialdehyde [mitochondrion]. Transport of Succinic Semialdehyde, Mitochondrial (reversible), no gene assigned.
- Trans-4-Coumarate [mitochondrion] -> Trans-4-Coumarate [cytoplasm]. Transport of Trans-4-Coumarate, Mitochondrial, no gene assigned.
- Trans-4-Coumarate [cytoplasm] -> Trans-4-Coumarate [mitochondrion]. Transport of Trans-4-Coumarate, Mitochondrial (reversible), no gene assigned.
- (9Z,12Z,15Z,18Z,21Z)-Tetracosapentaenoyl Coenzyme A [cytoplasm] -> (9Z,12Z,15Z,18Z,21Z)-Tetracosapentaenoyl Coenzyme A [mitochondrion]. Fatty Acid Intracellular Transport, Mitochondrial, no gene assigned.
- (9Z,12Z,15Z,18Z,21Z)-Tetracosapentaenoyl Coenzyme A [mitochondrion] -> (9Z,12Z,15Z,18Z,21Z)-Tetracosapentaenoyl Coenzyme A [cytoplasm]. Fatty Acid Intracellular Transport, Mitochondrial (reversible), no gene assigned.
- Tetracosa-6,9,12,15,18-All-Cis-Pentaenoyl Coenzyme A [cytoplasm] -> Tetracosa-6,9,12,15,18-All-Cis-Pentaenoyl Coenzyme A [mitochondrion]. Fatty Acid Intracellular Transport, Mitochondrial, no gene assigned.
- Tetracosa-6,9,12,15,18-All-Cis-Pentaenoyl Coenzyme A [mitochondrion] -> Tetracosa-6,9,12,15,18-All-Cis-Pentaenoyl Coenzyme A [cytoplasm]. Fatty Acid Intracellular Transport, Mitochondrial (reversible), no gene assigned.
- (9Z,12Z,15Z,18Z)-Tetracosatetraenoyl Coenzyme A [cytoplasm] -> (9Z,12Z,15Z,18Z)-Tetracosatetraenoyl Coenzyme A [mitochondrion]. Fatty Acid Intracellular Transport, Mitochondrial, no gene assigned.
- (9Z,12Z,15Z,18Z)-Tetracosatetraenoyl Coenzyme A [mitochondrion] -> (9Z,12Z,15Z,18Z)-Tetracosatetraenoyl Coenzyme A [cytoplasm]. Fatty Acid Intracellular Transport, Mitochondrial (reversible), no gene assigned.
- 5,6,7,8-Tetrahydrofolate [cytoplasm] -> 5,6,7,8-Tetrahydrofolate [mitochondrion]. 5,6,7,8-Tetrahydrofolate transport, diffusion, mitochondrial, no gene assigned.
- 5,6,7,8-Tetrahydrofolate [mitochondrion] -> 5,6,7,8-Tetrahydrofolate [cytoplasm]. 5,6,7,8-Tetrahydrofolate transport, diffusion, mitochondrial (reversible), no gene assigned.
- H2O [mitochondrion] + Thiamin Monophosphate [cytoplasm] -> H2O [cytoplasm] + Thiamin Monophosphate [mitochondrion]. Thiamine monophosphate transport, mitochondrial, no gene assigned.
- H2O [cytoplasm] + Thiamin Monophosphate [mitochondrion] -> H2O [mitochondrion] + Thiamin Monophosphate [cytoplasm]. Thiamine monophosphate transport, mitochondrial (reversible), no gene assigned.
- Thymidine [cytoplasm] -> Thymidine [mitochondrion]. Thymd transport, encoded by Slc29a1.
- Thymidine [mitochondrion] -> Thymidine [cytoplasm]. Thymd transport (reversible), encoded by Slc29a1.
- L-Valine [cytoplasm] -> L-Valine [mitochondrion]. Valine reversible mitochondrial transport, no gene assigned.
- L-Valine [mitochondrion] -> L-Valine [cytoplasm]. Valine reversible mitochondrial transport (reversible), no gene assigned.
- 27-Hydroxycholesterol [endoplasmic_reticulum] -> 27-Hydroxycholesterol [mitochondrion]. 27 hydroxy cholesterol transport, no gene assigned.
- 27-Hydroxycholesterol [mitochondrion] -> 27-Hydroxycholesterol [endoplasmic_reticulum]. 27 hydroxy cholesterol transport (reversible), no gene assigned.
- 27-Hydroxycholesterol [mitochondrion] -> 27-Hydroxycholesterol [cytoplasm]. Transport of 26-Hydroxycholesterol, Intracellular, no gene assigned.
- 27-Hydroxycholesterol [cytoplasm] -> 27-Hydroxycholesterol [mitochondrion]. Transport of 26-Hydroxycholesterol, Intracellular (reversible), no gene assigned.
- 5Beta-Cholestane-3Alpha,7Alpha-Diol [cytoplasm] -> 5Beta-Cholestane-3Alpha,7Alpha-Diol [mitochondrion]. Lipid, flip-flop intracellular transport, no gene assigned.
- 5Beta-Cholestane-3Alpha,7Alpha-Diol [mitochondrion] -> 5Beta-Cholestane-3Alpha,7Alpha-Diol [cytoplasm]. Lipid, flip-flop intracellular transport (reversible), no gene assigned.
- 5Beta-Cholestane-3Alpha,7Alpha,12Alpha-Triol [cytoplasm] -> 5Beta-Cholestane-3Alpha,7Alpha,12Alpha-Triol [mitochondrion]. Lipid, flip-flop intracellular transport, no gene assigned.
- 5Beta-Cholestane-3Alpha,7Alpha,12Alpha-Triol [mitochondrion] -> 5Beta-Cholestane-3Alpha,7Alpha,12Alpha-Triol [cytoplasm]. Lipid, flip-flop intracellular transport (reversible), no gene assigned.
- Putrescine [mitochondrion] -> Putrescine [cytoplasm]. Active transport, no gene assigned.
- Putrescine [cytoplasm] -> Putrescine [mitochondrion]. Active transport (reversible), no gene assigned.
- Pantetheine [mitochondrion] -> Pantetheine [cytoplasm]. Facilitated diffusion, no gene assigned.
- Pantetheine [cytoplasm] -> Pantetheine [mitochondrion]. Facilitated diffusion (reversible), no gene assigned.
- 5Beta-Cholestane-3Alpha,7Alpha,26-Triol [mitochondrion] -> 5Beta-Cholestane-3Alpha,7Alpha,26-Triol [cytoplasm]. Postulated transport reaction, no gene assigned.
- 5Beta-Cholestane-3Alpha,7Alpha,26-Triol [cytoplasm] -> 5Beta-Cholestane-3Alpha,7Alpha,26-Triol [mitochondrion]. Postulated transport reaction (reversible), no gene assigned.
- Deoxythymidine-5'-Phosphate [cytoplasm] -> Deoxythymidine-5'-Phosphate [mitochondrion]. Facilitated diffusion, no gene assigned.
- Deoxythymidine-5'-Phosphate [mitochondrion] -> Deoxythymidine-5'-Phosphate [cytoplasm]. Facilitated diffusion (reversible), no gene assigned.
- 2-Oxobutanoate [cytoplasm] + H+ [cytoplasm] -> 2-Oxobutanoate [mitochondrion] + H+ [mitochondrion]. TCDB:2.A.1.13.5 TCDB:2.A.1.13.1, encoded by Slc16a7.
- 2-Oxobutanoate [mitochondrion] + H+ [cytoplasm] -> 2-Oxobutanoate [cytoplasm] + H+ [mitochondrion]. TCDB:2.A.1.13.5 TCDB:2.A.1.13.1, encoded by Slc16a7.
- 2-Oxobutanoate [cytoplasm] + H+ [cytoplasm] -> 2-Oxobutanoate [mitochondrion] + H+ [mitochondrion]. TCDB:2.A.1.13.5 TCDB:2.A.1.13.1, encoded by Slc16a1.
- 2-Oxobutanoate [mitochondrion] + H+ [cytoplasm] -> 2-Oxobutanoate [cytoplasm] + H+ [mitochondrion]. TCDB:2.A.1.13.5 TCDB:2.A.1.13.1, encoded by Slc16a1.
- Octadecenoyl Coenzyme A (N-C18:1 Coenzyme A) [cytoplasm] -> Octadecenoyl Coenzyme A (N-C18:1 Coenzyme A) [mitochondrion]. Postulated transport reaction, no gene assigned.
- Octadecenoyl Coenzyme A (N-C18:1 Coenzyme A) [mitochondrion] -> Octadecenoyl Coenzyme A (N-C18:1 Coenzyme A) [cytoplasm]. Postulated transport reaction (reversible), no gene assigned.
- Palmitoleyl Coenzyme A [cytoplasm] -> Palmitoleyl Coenzyme A [mitochondrion]. Postulated transport reaction, no gene assigned.
- Palmitoleyl Coenzyme A [mitochondrion] -> Palmitoleyl Coenzyme A [cytoplasm]. Postulated transport reaction (reversible), no gene assigned.
- L-Homoserine [mitochondrion] -> L-Homoserine [cytoplasm]. Transport of L-Homoserine, Mitochondrial, no gene assigned.
- L-Homoserine [cytoplasm] -> L-Homoserine [mitochondrion]. Transport of L-Homoserine, Mitochondrial (reversible), no gene assigned.
- L-Allysine [cytoplasm] + L-2-Aminoadipate [mitochondrion] -> L-Allysine [mitochondrion] + L-2-Aminoadipate [cytoplasm]. Postulated transport reaction, no gene assigned.
- L-Allysine [mitochondrion] + L-2-Aminoadipate [cytoplasm] -> L-Allysine [cytoplasm] + L-2-Aminoadipate [mitochondrion]. Postulated transport reaction (reversible), no gene assigned.

Subsystem: Transport, mitochondrial